Pathway: Biosynthesis of amino acids - Algicella marina
KEGG pathway amaq01230
Organism: Algicella marina (Prokaryotes > Bacteria > Alphaproteobacteria > Algicella)
Derived from the reference map by orthology, which does not show that the pathway is active here.
Class: Pathway map

Valine/isoleucine biosynthesis, pyruvate => valine / 2-oxobutanoate => isoleucine (module M00019, complete in this genome):
1) Pyruvate => (S)-2-Acetolactate. (S)-2-Acetolactate + CO2 <=> 2 Pyruvate (R00226, EC 2.2.1.6). Catalysed by acetolactate synthase I/II/III large subunit: GO499_07005, GO499_15725; acetolactate synthase I/III small subunit: ilvN (GO499_07020).
2) (S)-2-Acetolactate <=> 3-Hydroxy-3-methyl-2-oxobutanoic acid (R05071, EC 1.1.1.86). Catalysed by ketol-acid reductoisomerase: ilvC (GO499_07615).
3) 3-Hydroxy-3-methyl-2-oxobutanoic acid => (R)-2,3-Dihydroxy-3-methylbutanoate. (R)-2,3-Dihydroxy-3-methylbutanoate + NADP+ <=> 3-Hydroxy-3-methyl-2-oxobutanoic acid + NADPH + H+ (R04440, EC 1.1.1.86). Catalysed by ketol-acid reductoisomerase: ilvC.
- Alternative to steps 2-3: (S)-2-Acetolactate => (R)-2,3-Dihydroxy-3-methylbutanoate. (R)-2,3-Dihydroxy-3-methylbutanoate + NADP+ <=> (S)-2-Acetolactate + NADPH + H+ (R04439, EC 1.1.1.86). Catalysed by ketol-acid reductoisomerase: ilvC.
4) (R)-2,3-Dihydroxy-3-methylbutanoate => 3-Methyl-2-oxobutanoic acid. (R)-2,3-Dihydroxy-3-methylbutanoate <=> 3-Methyl-2-oxobutanoic acid + H2O (R04441, EC 4.2.1.9). Catalysed by dihydroxy-acid dehydratase: ilvD (GO499_17600).
5) 3-Methyl-2-oxobutanoic acid <=> L-Valine. L-Valine + 2-Oxoglutarate <=> 3-Methyl-2-oxobutanoic acid + L-Glutamate (R01214, EC 2.6.1.42). Catalysed by branched-chain amino acid aminotransferase: GO499_00600, GO499_13925, GO499_17790.
6) New starting compound: 2-Oxobutanoate => (S)-2-Aceto-2-hydroxybutanoate. Pyruvate + 2-Oxobutanoate <=> (S)-2-Aceto-2-hydroxybutanoate + CO2 (R08648, EC 2.2.1.6). Catalysed by acetolactate synthase I/II/III large subunit: GO499_07005, GO499_15725; acetolactate synthase I/III small subunit: ilvN.
7) (S)-2-Aceto-2-hydroxybutanoate <=> (R)-3-Hydroxy-3-methyl-2-oxopentanoate (R05069, EC 1.1.1.86). Catalysed by ketol-acid reductoisomerase: ilvC.
8) (R)-3-Hydroxy-3-methyl-2-oxopentanoate => (R)-2,3-Dihydroxy-3-methylpentanoate. (R)-2,3-Dihydroxy-3-methylpentanoate + NADP+ <=> (R)-3-Hydroxy-3-methyl-2-oxopentanoate + NADPH + H+ (R05068, EC 1.1.1.86). Catalysed by ketol-acid reductoisomerase: ilvC.
9) (R)-2,3-Dihydroxy-3-methylpentanoate => (S)-3-Methyl-2-oxopentanoic acid. (R)-2,3-Dihydroxy-3-methylpentanoate <=> (S)-3-Methyl-2-oxopentanoic acid + H2O (R05070, EC 4.2.1.9). Catalysed by dihydroxy-acid dehydratase: ilvD.
10) (S)-3-Methyl-2-oxopentanoic acid <=> L-Isoleucine. L-Isoleucine + 2-Oxoglutarate <=> (S)-3-Methyl-2-oxopentanoic acid + L-Glutamate (R02199, EC 2.6.1.42). Catalysed by branched-chain amino acid aminotransferase: GO499_00600, GO499_13925, GO499_17790.

Lysine biosynthesis, succinyl-DAP pathway, aspartate => lysine (module M00016, complete in this genome):
1) L-Aspartate => 4-Phospho-L-aspartate. ATP + L-Aspartate <=> ADP + 4-Phospho-L-aspartate (R00480, EC 2.7.2.4). Catalysed by aspartate kinase: GO499_02750, GO499_10935.
2) 4-Phospho-L-aspartate => L-Aspartate 4-semialdehyde. L-Aspartate 4-semialdehyde + Orthophosphate + NADP+ <=> 4-Phospho-L-aspartate + NADPH + H+ (R02291, EC 1.2.1.11). Catalysed by aspartate-semialdehyde dehydrogenase: GO499_17170.
3) L-Aspartate 4-semialdehyde => (2S,4S)-4-Hydroxy-2,3,4,5-tetrahydrodipicolinate. L-Aspartate 4-semialdehyde + Pyruvate <=> (2S,4S)-4-Hydroxy-2,3,4,5-tetrahydrodipicolinate + H2O (R10147, EC 4.3.3.7). Catalysed by 4-hydroxy-tetrahydrodipicolinate synthase: GO499_13065.
4) (2S,4S)-4-Hydroxy-2,3,4,5-tetrahydrodipicolinate => 2,3,4,5-Tetrahydrodipicolinate. 2,3,4,5-Tetrahydrodipicolinate + NAD+ + H2O <=> (2S,4S)-4-Hydroxy-2,3,4,5-tetrahydrodipicolinate + NADH + H+ (R04198, EC 1.17.1.8). Catalysed by 4-hydroxy-tetrahydrodipicolinate reductase: GO499_00285. Alternatively: 2,3,4,5-Tetrahydrodipicolinate + NADP+ + H2O <=> (2S,4S)-4-Hydroxy-2,3,4,5-tetrahydrodipicolinate + NADPH + H+ (R04199, EC 1.17.1.8). Catalysed by 4-hydroxy-tetrahydrodipicolinate reductase: GO499_00285.
5) 2,3,4,5-Tetrahydrodipicolinate => N-Succinyl-2-L-amino-6-oxoheptanedioate. Succinyl-CoA + 2,3,4,5-Tetrahydrodipicolinate + H2O <=> CoA + N-Succinyl-2-L-amino-6-oxoheptanedioate (R04365, EC 2.3.1.117). Catalysed by 2,3,4,5-tetrahydropyridine-2,6-dicarboxylate N-succinyltransferase: dapD (GO499_12905).
6) N-Succinyl-2-L-amino-6-oxoheptanedioate => N-Succinyl-LL-2,6-diaminoheptanedioate. N-Succinyl-LL-2,6-diaminoheptanedioate + 2-Oxoglutarate <=> N-Succinyl-2-L-amino-6-oxoheptanedioate + L-Glutamate (R04475, EC 2.6.1.17). Catalysed by acetylornithine/N-succinyldiaminopimelate aminotransferase: GO499_11650.
7) N-Succinyl-LL-2,6-diaminoheptanedioate => LL-2,6-Diaminoheptanedioate. N-Succinyl-LL-2,6-diaminoheptanedioate + H2O <=> Succinate + LL-2,6-Diaminoheptanedioate (R02734, EC 3.5.1.18). Catalysed by succinyl-diaminopimelate desuccinylase: dapE (GO499_13265), GO499_14895.
8) LL-2,6-Diaminoheptanedioate <=> meso-2,6-Diaminoheptanedioate (R02735, EC 5.1.1.7). Catalysed by diaminopimelate epimerase: GO499_16510.
9) meso-2,6-Diaminoheptanedioate => L-Lysine. meso-2,6-Diaminoheptanedioate <=> L-Lysine + CO2 (R00451, EC 4.1.1.20). Catalysed by diaminopimelate decarboxylase: lysA (GO499_18650).

Methionine biosynthesis, aspartate => homoserine => methionine (module M00017, complete in this genome):
1) L-Aspartate => 4-Phospho-L-aspartate. Reaction R00480 (GO499_02750, GO499_10935), as in step 1 of module M00016.
2) 4-Phospho-L-aspartate => L-Aspartate 4-semialdehyde. Reaction R02291 (GO499_17170), as in step 2 of module M00016.
3) L-Aspartate 4-semialdehyde => L-Homoserine. L-Homoserine + NAD+ <=> L-Aspartate 4-semialdehyde + NADH + H+ (R01773, EC 1.1.1.3). Catalysed by homoserine dehydrogenase: GO499_10800. Alternatively: L-Homoserine + NADP+ <=> L-Aspartate 4-semialdehyde + NADPH + H+ (R01775, EC 1.1.1.3). Catalysed by homoserine dehydrogenase: GO499_10800.
4) L-Homoserine => O-Succinyl-L-homoserine. Succinyl-CoA + L-Homoserine <=> CoA + O-Succinyl-L-homoserine (R01777, EC 2.3.1.46). Catalysed by homoserine O-succinyltransferase/O-acetyltransferase: GO499_06930.
5) O-Succinyl-L-homoserine => L-Cystathionine. O-Succinyl-L-homoserine + L-Cysteine <=> L-Cystathionine + Succinate (R03260, EC 2.5.1.48). Catalysed by cystathionine gamma-synthase: GO499_07130.
6) From the product of step 3: L-Homoserine => O-Phospho-L-homoserine. Reaction R01771. No gene is listed for this step.
7) O-Phospho-L-homoserine => L-Cystathionine. Reaction R13363. No gene is listed for this step.
8) L-Cystathionine => L-Homocysteine. L-Cystathionine + H2O <=> L-Homocysteine + Ammonia + Pyruvate (R01286, EC 4.4.1.13). Catalysed by cysteine-S-conjugate beta-lyase: metC (GO499_09600); cysteine-S-conjugate beta-lyase: GO499_18695.
9) L-Homocysteine => L-Methionine. 5-Methyltetrahydrofolate + L-Homocysteine <=> Tetrahydrofolate + L-Methionine (R00946, EC 2.1.1.13). Catalysed by 5-methyltetrahydrofolate--homocysteine methyltransferase: bmt (GO499_06370), GO499_07315.

Shikimate pathway, phosphoenolpyruvate + erythrose-4P => chorismate (module M00022, complete in this genome):
1) Phosphoenolpyruvate + D-Erythrose 4-phosphate => 2-Dehydro-3-deoxy-D-arabino-heptonate 7-phosphate. Phosphoenolpyruvate + D-Erythrose 4-phosphate + H2O <=> 2-Dehydro-3-deoxy-D-arabino-heptonate 7-phosphate + Orthophosphate (R01826, EC 2.5.1.54). Catalysed by 3-deoxy-7-phosphoheptulonate synthase: GO499_09045.
2) 2-Dehydro-3-deoxy-D-arabino-heptonate 7-phosphate => 3-Dehydroquinate. 2-Dehydro-3-deoxy-D-arabino-heptonate 7-phosphate <=> 3-Dehydroquinate + Orthophosphate (R03083, EC 4.2.3.4). Catalysed by 3-dehydroquinate synthase: GO499_08250.
3) 3-Dehydroquinate => 3-Dehydroshikimate. 3-Dehydroquinate <=> 3-Dehydroshikimate + H2O (R03084, EC 4.2.1.10). Catalysed by 3-dehydroquinate dehydratase II: aroQ (GO499_01635).
4) 3-Dehydroshikimate => Shikimate. Shikimate + NADP+ <=> 3-Dehydroshikimate + NADPH + H+ (R02413, EC 1.1.1.25). Catalysed by shikimate dehydrogenase: GO499_16150.
5) Shikimate => Shikimate 3-phosphate. ATP + Shikimate <=> ADP + Shikimate 3-phosphate (R02412, EC 2.7.1.71). Catalysed by shikimate kinase: GO499_08255.
6) Shikimate 3-phosphate => 5-O-(1-Carboxyvinyl)-3-phosphoshikimate. Phosphoenolpyruvate + Shikimate 3-phosphate <=> Orthophosphate + 5-O-(1-Carboxyvinyl)-3-phosphoshikimate (R03460, EC 2.5.1.19). Catalysed by 3-phosphoshikimate 1-carboxyvinyltransferase: aroA (GO499_00165).
7) 5-O-(1-Carboxyvinyl)-3-phosphoshikimate => Chorismate. 5-O-(1-Carboxyvinyl)-3-phosphoshikimate <=> Chorismate + Orthophosphate (R01714, EC 4.2.3.5). Catalysed by chorismate synthase: aroC (GO499_12480).

Tryptophan biosynthesis, chorismate => tryptophan (module M00023, complete in this genome):
1) Chorismate => Anthranilate. Chorismate + Ammonia <=> Anthranilate + Pyruvate + H2O (R00985, EC 4.1.3.27). Catalysed by anthranilate synthase component I: GO499_05760; anthranilate synthase component II: GO499_05750. Alternatively: Chorismate + L-Glutamine <=> Anthranilate + Pyruvate + L-Glutamate (R00986, EC 4.1.3.27). Catalysed by anthranilate synthase component I: GO499_05760; anthranilate synthase component II: GO499_05750.
2) Anthranilate => N-(5-Phospho-D-ribosyl)anthranilate. N-(5-Phospho-D-ribosyl)anthranilate + Diphosphate <=> Anthranilate + 5-Phospho-alpha-D-ribose 1-diphosphate (R01073, EC 2.4.2.18). Catalysed by anthranilate phosphoribosyltransferase: trpD (GO499_05745).
3) N-(5-Phospho-D-ribosyl)anthranilate <=> 1-(2-Carboxyphenylamino)-1-deoxy-D-ribulose 5-phosphate (R03509, EC 5.3.1.24). Catalysed by phosphoribosylanthranilate isomerase: GO499_13830.
4) 1-(2-Carboxyphenylamino)-1-deoxy-D-ribulose 5-phosphate => Indoleglycerol phosphate. 1-(2-Carboxyphenylamino)-1-deoxy-D-ribulose 5-phosphate <=> Indoleglycerol phosphate + CO2 + H2O (R03508, EC 4.1.1.48). Catalysed by indole-3-glycerol phosphate synthase: trpC (GO499_05740).
5) Indoleglycerol phosphate => L-Tryptophan. L-Serine + Indoleglycerol phosphate <=> L-Tryptophan + D-Glyceraldehyde 3-phosphate + H2O (R02722, EC 4.2.1.20). Catalysed by tryptophan synthase alpha chain: GO499_13895; tryptophan synthase beta chain: trpB (GO499_13835).

Ornithine biosynthesis, glutamate => ornithine (module M00028, complete in this genome):
1) L-Glutamate => N-Acetyl-L-glutamate. Acetyl-CoA + L-Glutamate <=> CoA + N-Acetyl-L-glutamate (R00259, EC 2.3.1.1). Catalysed by glutamate N-acetyltransferase / amino-acid N-acetyltransferase: argJ (GO499_17895).
2) N-Acetyl-L-glutamate => N-Acetyl-L-glutamate 5-phosphate. ATP + N-Acetyl-L-glutamate <=> ADP + N-Acetyl-L-glutamate 5-phosphate (R02649, EC 2.7.2.8). Catalysed by acetylglutamate kinase: argB (GO499_11715).
3) N-Acetyl-L-glutamate 5-phosphate => N-Acetyl-L-glutamate 5-semialdehyde. N-Acetyl-L-glutamate 5-semialdehyde + Orthophosphate + NADP+ <=> N-Acetyl-L-glutamate 5-phosphate + NADPH + H+ (R03443, EC 1.2.1.38). Catalysed by N-acetyl-gamma-glutamyl-phosphate reductase: GO499_04400.
4) N-Acetyl-L-glutamate 5-semialdehyde => N-Acetylornithine. N-Acetylornithine + 2-Oxoglutarate <=> N-Acetyl-L-glutamate 5-semialdehyde + L-Glutamate (R02283, EC 2.6.1.11). Catalysed by acetylornithine/N-succinyldiaminopimelate aminotransferase: GO499_11650.
5) N-Acetylornithine => L-Ornithine. N-Acetylornithine + H2O <=> Acetate + L-Ornithine (R00669, EC 3.5.1.16). Catalysed by acetylornithine deacetylase: argE (GO499_02605). Alternatively: N-Acetylornithine + L-Glutamate <=> L-Ornithine + N-Acetyl-L-glutamate (R02282, EC 2.3.1.35). Catalysed by glutamate N-acetyltransferase / amino-acid N-acetyltransferase: argJ.

Glycolysis, core module involving three-carbon compounds (module M00002, complete in this genome):
1) Glycerone phosphate <=> D-Glyceraldehyde 3-phosphate. D-Glyceraldehyde 3-phosphate <=> Glycerone phosphate (R01015, EC 5.3.1.1). Catalysed by triosephosphate isomerase (TIM): GO499_06875.
2) D-Glyceraldehyde 3-phosphate <=> 3-Phospho-D-glyceroyl phosphate. D-Glyceraldehyde 3-phosphate + Orthophosphate + NAD+ <=> 3-Phospho-D-glyceroyl phosphate + NADH + H+ (R01061, EC 1.2.1.12). Catalysed by glyceraldehyde 3-phosphate dehydrogenase (phosphorylating): gap (GO499_17670).
3) 3-Phospho-D-glyceroyl phosphate <=> 3-Phospho-D-glycerate. ATP + 3-Phospho-D-glycerate <=> ADP + 3-Phospho-D-glyceroyl phosphate (R01512, EC 2.7.2.3). Catalysed by phosphoglycerate kinase: pgk (GO499_04890).
4) 3-Phospho-D-glycerate <=> 2-Phospho-D-glycerate. 2-Phospho-D-glycerate <=> 3-Phospho-D-glycerate (R01518, EC 5.4.2.12). Catalysed by 2,3-bisphosphoglycerate-independent phosphoglycerate mutase: GO499_13690.
5) 2-Phospho-D-glycerate <=> Phosphoenolpyruvate. 2-Phospho-D-glycerate <=> Phosphoenolpyruvate + H2O (R00658, EC 4.2.1.11). Catalysed by enolase 1/2/3: GO499_07160.
6) Phosphoenolpyruvate => Pyruvate. ATP + Pyruvate <=> ADP + Phosphoenolpyruvate (R00200, EC 2.7.1.40). Catalysed by pyruvate kinase: pyk (GO499_19175).

Pentose phosphate pathway, non-oxidative phase, fructose-6P => ribose-5P (module M00007, complete in this genome):
1) D-Fructose 6-phosphate + D-Glyceraldehyde 3-phosphate <=> D-Erythrose 4-phosphate + D-Xylulose 5-phosphate (R01067, EC 2.2.1.1). Catalysed by transketolase: tkt (GO499_04900).
2) D-Erythrose 4-phosphate + D-Fructose 6-phosphate <=> Sedoheptulose 7-phosphate + D-Glyceraldehyde 3-phosphate. Sedoheptulose 7-phosphate + D-Glyceraldehyde 3-phosphate <=> D-Erythrose 4-phosphate + D-Fructose 6-phosphate (R08575, EC 2.2.1.2). Catalysed by transaldolase: fsa (GO499_00350).
3) Sedoheptulose 7-phosphate + D-Glyceraldehyde 3-phosphate <=> D-Ribose 5-phosphate + D-Xylulose 5-phosphate (R01641, EC 2.2.1.1). Catalysed by transketolase: tkt.
4) D-Xylulose 5-phosphate <=> D-Ribulose 5-phosphate. D-Ribulose 5-phosphate <=> D-Xylulose 5-phosphate (R01529, EC 5.1.3.1). Catalysed by ribulose-phosphate 3-epimerase: GO499_05425.
5) D-Ribulose 5-phosphate <=> D-Ribose 5-phosphate. D-Ribose 5-phosphate <=> D-Ribulose 5-phosphate (R01056, EC 5.3.1.6). Catalysed by ribose 5-phosphate isomerase A: rpiA (GO499_07235).

Serine biosynthesis, glycerate-3P => serine (module M00020, complete in this genome):
1) 3-Phospho-D-glycerate <=> 3-Phosphonooxypyruvate. 3-Phospho-D-glycerate + NAD+ <=> 3-Phosphonooxypyruvate + NADH + H+ (R01513, EC 1.1.1.95). Catalysed by D-3-phosphoglycerate dehydrogenase / 2-oxoglutarate reductase: GO499_07270.
2) 3-Phosphonooxypyruvate <=> O-Phospho-L-serine. O-Phospho-L-serine + 2-Oxoglutarate <=> 3-Phosphonooxypyruvate + L-Glutamate (R04173, EC 2.6.1.52). Catalysed by phosphoserine aminotransferase: GO499_07280.
3) O-Phospho-L-serine => L-Serine. O-Phospho-L-serine + H2O <=> L-Serine + Orthophosphate (R00582, EC 3.1.3.3). Catalysed by phosphoserine phosphatase: serB (GO499_09040).

Phenylalanine biosynthesis, chorismate => phenylpyruvate => phenylalanine (module M00024, complete in this genome):
1) Chorismate <=> Prephenate (R01715, EC 5.4.99.5). Catalysed by chorismate mutase: GO499_11475.
2) Prephenate => Phenylpyruvate. Prephenate <=> Phenylpyruvate + H2O + CO2 (R01373, EC 4.2.1.51). Catalysed by prephenate dehydratase: GO499_01360.
3) Phenylpyruvate => L-Phenylalanine. L-Phenylalanine + 2-Oxoglutarate <=> Phenylpyruvate + L-Glutamate (R00694, EC 2.6.1.1, 2.6.1.57, 2.6.1.9). Catalysed by aspartate aminotransferase: GO499_17050; histidinol-phosphate aminotransferase: GO499_10700, GO499_14115; aromatic-amino-acid transaminase: GO499_16780.

Tyrosine biosynthesis, chorismate => arogenate => tyrosine (module M00040, complete in this genome):
1) Chorismate => Prephenate. Reaction R01715 (GO499_11475), as in step 1 of module M00024.
2) Prephenate => L-Arogenate. Oxaloacetate + L-Arogenate <=> L-Aspartate + Prephenate (R01731, EC 2.6.1.57). Catalysed by aromatic-amino-acid transaminase: GO499_16780.
3) L-Arogenate => L-Tyrosine. L-Arogenate + NAD+ <=> L-Tyrosine + CO2 + NADH + H+ (R00732, EC 1.3.1.43). Catalysed by cyclohexadieny/prephenate dehydrogenase: GO499_14120.

Citrate cycle, first carbon oxidation, oxaloacetate => 2-oxoglutarate (module M00010, complete in this genome):
1) Oxaloacetate + Acetyl-CoA => Citrate. Citrate + CoA <=> Acetyl-CoA + H2O + Oxaloacetate (R00351, EC 2.3.3.1, 2.3.3.5). Catalysed by citrate synthase: GO499_01020, GO499_05710; 2-methylcitrate synthase: GO499_06620.
2) Citrate => Isocitrate. Citrate <=> cis-Aconitate + H2O (R01325, EC 4.2.1.3). Catalysed by aconitate hydratase 2 / 2-methylisocitrate dehydratase: GO499_03970; aconitate hydratase A / 2-methylisocitrate dehydratase: acnA (GO499_02645). Then: Isocitrate <=> cis-Aconitate + H2O (R01900, EC 4.2.1.3). Catalysed by aconitate hydratase 2 / 2-methylisocitrate dehydratase: GO499_03970; aconitate hydratase A / 2-methylisocitrate dehydratase: acnA. Alternatively: Citrate <=> Isocitrate (R01324, EC 4.2.1.3). Catalysed by aconitate hydratase 2 / 2-methylisocitrate dehydratase: GO499_03970; aconitate hydratase A / 2-methylisocitrate dehydratase: acnA.
3) Isocitrate => 2-Oxoglutarate. Isocitrate + NADP+ <=> Oxalosuccinate + NADPH + H+ (R01899, EC 1.1.1.42). Catalysed by isocitrate dehydrogenase: GO499_06465, GO499_08165. Then: Oxalosuccinate <=> 2-Oxoglutarate + CO2 (R00268, EC 1.1.1.42). Catalysed by isocitrate dehydrogenase: GO499_06465, GO499_08165. Alternatively: Isocitrate + NADP+ <=> 2-Oxoglutarate + CO2 + NADPH + H+ (R00267, EC 1.1.1.42). Catalysed by isocitrate dehydrogenase: GO499_06465, GO499_08165.

Proline biosynthesis, glutamate => proline (module M00015, complete in this genome):
1) L-Glutamate => L-Glutamyl 5-phosphate. ATP + L-Glutamate <=> ADP + L-Glutamyl 5-phosphate (R00239, EC 2.7.2.11). Catalysed by glutamate 5-kinase: GO499_08345.
2) L-Glutamyl 5-phosphate => L-Glutamate 5-semialdehyde. L-Glutamate 5-semialdehyde + Orthophosphate + NADP+ <=> L-Glutamyl 5-phosphate + NADPH + H+ (R03313, EC 1.2.1.41). Catalysed by glutamate-5-semialdehyde dehydrogenase: GO499_08340.
3) L-Glutamate 5-semialdehyde => (S)-1-Pyrroline-5-carboxylate. L-Glutamate 5-semialdehyde <=> (S)-1-Pyrroline-5-carboxylate + H2O (R03314). Non-enzymatic.
4) (S)-1-Pyrroline-5-carboxylate => L-Proline. L-Proline + NADP+ <=> (S)-1-Pyrroline-5-carboxylate + NADPH + H+ (R01251, EC 1.5.1.2). Catalysed by pyrroline-5-carboxylate reductase: GO499_03595.

Arginine biosynthesis, ornithine => arginine (module M00844, complete in this genome):
1) Carbamoyl phosphate + L-Ornithine => L-Citrulline. Carbamoyl phosphate + L-Ornithine <=> Orthophosphate + L-Citrulline (R01398, EC 2.1.3.3). Catalysed by ornithine carbamoyltransferase: argF (GO499_11645).
2) L-Citrulline + L-Aspartate => N-(L-Arginino)succinate. ATP + L-Citrulline + L-Aspartate <=> AMP + Diphosphate + N-(L-Arginino)succinate (R01954, EC 6.3.4.5). Catalysed by argininosuccinate synthase: GO499_00450.
3) N-(L-Arginino)succinate => L-Arginine + Fumarate. N-(L-Arginino)succinate <=> Fumarate + L-Arginine (R01086, EC 4.3.2.1). Catalysed by argininosuccinate lyase: argH (GO499_18585).

Cysteine biosynthesis, serine => cysteine (module M00021, complete in this genome):
1) L-Serine => O-Acetyl-L-serine. L-Serine + Acetyl-CoA <=> O-Acetyl-L-serine + CoA (R00586, EC 2.3.1.30). Catalysed by serine O-acetyltransferase: cysE (GO499_04845).
2) O-Acetyl-L-serine + Hydrogen sulfide => L-Cysteine. O-Acetyl-L-serine + Hydrogen sulfide <=> L-Cysteine + Acetate (R00897, EC 2.5.1.47). Catalysed by cysteine synthase: GO499_09735.

Histidine biosynthesis, PRPP => histidine (module M00026, partly present):
1) 5-Phospho-alpha-D-ribose 1-diphosphate => 1-(5-Phospho-D-ribosyl)-ATP. 1-(5-Phospho-D-ribosyl)-ATP + Diphosphate <=> ATP + 5-Phospho-alpha-D-ribose 1-diphosphate (R01071, EC 2.4.2.17). Catalysed by ATP phosphoribosyltransferase: GO499_11165; ATP phosphoribosyltransferase regulatory subunit: GO499_11170.
2) 1-(5-Phospho-D-ribosyl)-ATP => Phosphoribosyl-AMP. 1-(5-Phospho-D-ribosyl)-ATP + H2O <=> Phosphoribosyl-AMP + Diphosphate (R04035, EC 3.6.1.31). Catalysed by phosphoribosyl-ATP pyrophosphohydrolase: GO499_12045.
3) Phosphoribosyl-AMP => 5-(5-Phospho-D-ribosylaminoformimino)-1-(5-phosphoribosyl)-imidazole-4-carboxamide. Phosphoribosyl-AMP + H2O <=> 5-(5-Phospho-D-ribosylaminoformimino)-1-(5-phosphoribosyl)-imidazole-4-carboxamide (R04037, EC 3.5.4.19). Catalysed by phosphoribosyl-AMP cyclohydrolase: hisI (GO499_04570).
4) 5-(5-Phospho-D-ribosylaminoformimino)-1-(5-phosphoribosyl)-imidazole-4-carboxamide <=> N-(5'-Phospho-D-1'-ribulosylformimino)-5-amino-1-(5''-phospho-D-ribosyl)-4-imidazolecarboxamide (R04640, EC 5.3.1.16). Catalysed by phosphoribosylformimino-5-aminoimidazole carboxamide ribotide isomerase: hisA (GO499_12030).
5) N-(5'-Phospho-D-1'-ribulosylformimino)-5-amino-1-(5''-phospho-D-ribosyl)-4-imidazolecarboxamide => D-erythro-1-(Imidazol-4-yl)glycerol 3-phosphate. N-(5'-Phospho-D-1'-ribulosylformimino)-5-amino-1-(5''-phospho-D-ribosyl)-4-imidazolecarboxamide + L-Glutamine <=> D-erythro-1-(Imidazol-4-yl)glycerol 3-phosphate + 1-(5'-Phosphoribosyl)-5-amino-4-imidazolecarboxamide + L-Glutamate (R04558, EC 4.3.2.10). Catalysed by imidazole glycerol-phosphate synthase subunit HisF: hisF (GO499_12040); imidazole glycerol-phosphate synthase subunit HisH: hisH (GO499_12010).
6) D-erythro-1-(Imidazol-4-yl)glycerol 3-phosphate => 3-(Imidazol-4-yl)-2-oxopropyl phosphate. D-erythro-1-(Imidazol-4-yl)glycerol 3-phosphate <=> 3-(Imidazol-4-yl)-2-oxopropyl phosphate + H2O (R03457, EC 4.2.1.19). Catalysed by imidazoleglycerol-phosphate dehydratase: hisB (GO499_12005).
7) 3-(Imidazol-4-yl)-2-oxopropyl phosphate => L-Histidinol phosphate. L-Histidinol phosphate + 2-Oxoglutarate <=> 3-(Imidazol-4-yl)-2-oxopropyl phosphate + L-Glutamate (R03243, EC 2.6.1.9). Catalysed by histidinol-phosphate aminotransferase: GO499_10700, GO499_14115.
8) L-Histidinol phosphate => L-Histidinol. Reaction R03013. No gene is listed for this step.
9) L-Histidinol => L-Histidinal. L-Histidinol + NAD+ <=> L-Histidinal + NADH + H+ (R03012, EC 1.1.1.23). Catalysed by histidinol dehydrogenase: hisD (GO499_09150).
10) L-Histidinal => L-Histidine. L-Histidinal + H2O + NAD+ <=> L-Histidine + NADH + H+ (R01163, EC 1.1.1.23). Catalysed by histidinol dehydrogenase: hisD.

Tyrosine biosynthesis, chorismate => HPP => tyrosine (module M00025, partly present):
1) Chorismate => Prephenate. Reaction R01715 (GO499_11475), as in step 1 of module M00024.
2) Prephenate => 3-(4-Hydroxyphenyl)pyruvate. Prephenate + NAD+ <=> 3-(4-Hydroxyphenyl)pyruvate + CO2 + NADH + H+ (R01728, EC 1.3.1.12). Catalysed by cyclohexadieny/prephenate dehydrogenase: GO499_14120.
3) 3-(4-Hydroxyphenyl)pyruvate => L-Tyrosine. L-Tyrosine + 2-Oxoglutarate <=> 3-(4-Hydroxyphenyl)pyruvate + L-Glutamate (R00734, EC 2.6.1.1, 2.6.1.57, 2.6.1.9). Catalysed by aspartate aminotransferase: GO499_17050; histidinol-phosphate aminotransferase: GO499_10700, GO499_14115; aromatic-amino-acid transaminase: GO499_16780.

Isoleucine biosynthesis, pyruvate => 2-oxobutanoate (module M00535, partly present):
1) Pyruvate => (R)-2-Methylmalate. Reaction R07399. No gene is listed for this step.
2) (R)-2-Methylmalate => 2-Methylmaleate. (R)-2-Methylmalate <=> 2-Methylmaleate + H2O (R03896, EC 4.2.1.35). Catalysed by 3-isopropylmalate/(R)-2-methylmalate dehydratase large subunit: leuC (GO499_15215); 3-isopropylmalate/(R)-2-methylmalate dehydratase small subunit: leuD (GO499_15220).
3) 2-Methylmaleate => D-erythro-3-Methylmalate. 2-Methylmaleate + H2O <=> D-erythro-3-Methylmalate (R03898, EC 4.2.1.35). Catalysed by 3-isopropylmalate/(R)-2-methylmalate dehydratase large subunit: leuC; 3-isopropylmalate/(R)-2-methylmalate dehydratase small subunit: leuD.
4) D-erythro-3-Methylmalate => 2-Oxobutanoate. 2-Oxobutanoate + CO2 + NADH + H+ <=> D-erythro-3-Methylmalate + NAD+ (R00994, EC 1.1.1.85). Catalysed by 3-isopropylmalate dehydrogenase: GO499_14560, leuB (GO499_15245).

Further reactions:
- N-Acetyl-L-citrulline => L-Citrulline. N-Acetyl-L-citrulline + H2O <=> Acetate + L-Citrulline (R09107, EC 3.5.1.16). Catalysed by acetylornithine deacetylase: argE.
- L-Threonine => 2-Oxobutanoate. L-Threonine <=> 2-Oxobutanoate + Ammonia (R00996, EC 4.3.1.19). Catalysed by threonine dehydratase: GO499_03975, eutB (GO499_04015), GO499_13730.
- L-Methionine => S-Adenosyl-L-methionine. Orthophosphate + Diphosphate + S-Adenosyl-L-methionine <=> ATP + L-Methionine + H2O (R00177, EC 2.5.1.6). Catalysed by S-adenosylmethionine synthetase: GO499_16720.
- L-Arginine => L-Ornithine + Urea. L-Arginine + H2O <=> L-Ornithine + Urea (R00551, EC 3.5.3.1). Catalysed by arginase: rocF (GO499_10090).
- O-Phospho-L-homoserine => L-Threonine. O-Phospho-L-homoserine + H2O <=> L-Threonine + Orthophosphate (R01466, EC 4.2.3.1). Catalysed by threonine synthase: GO499_10990.
- D-Fructose 1,6-bisphosphate <=> D-Glyceraldehyde 3-phosphate. D-Fructose 1,6-bisphosphate <=> Glycerone phosphate + D-Glyceraldehyde 3-phosphate (R01068, EC 4.1.2.13). Catalysed by fructose-bisphosphate aldolase, class I: GO499_04885.
- L-Arogenate => L-Phenylalanine. L-Arogenate <=> L-Phenylalanine + H2O + CO2 (R00691, EC 4.2.1.51). Catalysed by prephenate dehydratase: GO499_01360.
- D-Ribose 5-phosphate => 5-Phospho-alpha-D-ribose 1-diphosphate. ATP + D-Ribose 5-phosphate <=> AMP + 5-Phospho-alpha-D-ribose 1-diphosphate (R01049, EC 2.7.6.1). Catalysed by ribose-phosphate pyrophosphokinase: prs (GO499_14050).
- L-Aspartate 4-semialdehyde => L-2,4-Diaminobutanoate. L-Glutamate + L-Aspartate 4-semialdehyde <=> 2-Oxoglutarate + L-2,4-Diaminobutanoate (R06977, EC 2.6.1.76). Catalysed by diaminobutyrate-2-oxoglutarate transaminase: ectB (GO499_02760).
- Pyruvate => Oxaloacetate. ATP + Pyruvate + HCO3- <=> ADP + Orthophosphate + Oxaloacetate (R00344, EC 6.4.1.1). Catalysed by pyruvate carboxylase: pyc (GO499_03630).
- 3-Methyl-2-oxobutanoic acid => alpha-Isopropylmalate. alpha-Isopropylmalate + CoA <=> Acetyl-CoA + 3-Methyl-2-oxobutanoic acid + H2O (R01213, EC 2.3.3.13). Catalysed by 2-isopropylmalate synthase: GO499_07750, GO499_09980.
- alpha-Isopropylmalate => (2R,3S)-3-Isopropylmalate. (2R,3S)-3-Isopropylmalate <=> alpha-Isopropylmalate (R10170, EC 4.2.1.33). Catalysed by 3-isopropylmalate/(R)-2-methylmalate dehydratase large subunit: leuC; 3-isopropylmalate/(R)-2-methylmalate dehydratase small subunit: leuD.
- (2R,3S)-3-Isopropylmalate => 4-Methyl-2-oxopentanoate. (2R,3S)-3-Isopropylmalate + NAD+ <=> 4-Methyl-2-oxopentanoate + CO2 + NADH + H+ (R10052, EC 1.1.1.85). Catalysed by 3-isopropylmalate dehydrogenase: GO499_14560, leuB.
- L-Aspartate <=> Oxaloacetate. L-Aspartate + 2-Oxoglutarate <=> Oxaloacetate + L-Glutamate (R00355, EC 2.6.1.1). Catalysed by aspartate aminotransferase: GO499_17050.
- L-Glutamate => L-Glutamine. ATP + L-Glutamate + Ammonia <=> ADP + Orthophosphate + L-Glutamine (R00253, EC 6.3.1.2). Catalysed by glutamine synthetase: glnA (GO499_05875), GO499_08120, GO499_08830, GO499_19085, GO499_19120.
- L-Glutamine => L-Glutamate. 2 L-Glutamate + NADP+ <=> L-Glutamine + 2-Oxoglutarate + NADPH + H+ (R00114, EC 1.4.1.13). Catalysed by glutamate synthase (NADPH) large chain: gltB (GO499_15790); glutamate synthase (NADPH) small chain: GO499_15815.
- L-Threonine <=> Glycine. L-Threonine <=> Glycine + Acetaldehyde (R00751, EC 4.1.2.48). Catalysed by threonine aldolase: GO499_14035.
- Glycine <=> L-Serine. 5,10-Methylenetetrahydrofolate + Glycine + H2O <=> Tetrahydrofolate + L-Serine (R00945, EC 2.1.2.1). Catalysed by glycine hydroxymethyltransferase: GO499_10445.
- L-Serine => Pyruvate. L-Serine <=> Pyruvate + Ammonia (R00220, EC 4.3.1.17, 4.3.1.19). Catalysed by L-serine dehydratase: GO499_07240; threonine dehydratase: GO499_03975, eutB, GO499_13730.
- L-Ornithine => L-Proline. L-Ornithine <=> L-Proline + Ammonia (R00671, EC 4.3.1.12). Catalysed by ornithine cyclodeaminase: GO499_10095.
- (S)-1-Pyrroline-5-carboxylate => L-Proline. L-Proline + NAD+ <=> (S)-1-Pyrroline-5-carboxylate + NADH + H+ (R01248, EC 1.5.1.2). Catalysed by pyrroline-5-carboxylate reductase: GO499_03595.
- O-Phospho-L-serine => L-Cysteine. O-Phospho-L-serine + Hydrogen sulfide <=> L-Cysteine + Orthophosphate (R07274, EC 2.5.1.47). Catalysed by cysteine synthase: GO499_09735.
- L-Histidinol => L-Histidine. L-Histidinol + 2 NAD+ + H2O <=> L-Histidine + 2 NADH + 2 H+ (R01158, EC 1.1.1.23). Catalysed by histidinol dehydrogenase: hisD.
- L-Leucine <=> 4-Methyl-2-oxopentanoate. L-Leucine + 2-Oxoglutarate <=> 4-Methyl-2-oxopentanoate + L-Glutamate (R01090, EC 2.6.1.42). Catalysed by branched-chain amino acid aminotransferase: GO499_00600, GO499_13925, GO499_17790.

Modules complete in this genome:
- Valine/isoleucine biosynthesis, pyruvate => valine / 2-oxobutanoate => isoleucine (M00019)
- Serine biosynthesis, glycerate-3P => serine (M00020)
- Cysteine biosynthesis, serine => cysteine (M00021)
- Shikimate pathway, phosphoenolpyruvate + erythrose-4P => chorismate (M00022)
- Tryptophan biosynthesis, chorismate => tryptophan (M00023)
- Phenylalanine biosynthesis, chorismate => phenylpyruvate => phenylalanine (M00024)
- Ornithine biosynthesis, glutamate => ornithine (M00028)
- Ectoine biosynthesis, aspartate => ectoine (M00033)
- Tyrosine biosynthesis, chorismate => arogenate => tyrosine (M00040)
- Citrate cycle, first carbon oxidation, oxaloacetate => 2-oxoglutarate (M00010)
- Glycolysis, core module involving three-carbon compounds (M00002)
- PRPP biosynthesis, ribose-5P => PRPP (M00005)
- Pentose phosphate pathway, non-oxidative phase, fructose-6P => ribose-5P (M00007)
- Proline biosynthesis, glutamate => proline (M00015)
- Lysine biosynthesis, succinyl-DAP pathway, aspartate => lysine (M00016)
- Methionine biosynthesis, aspartate => homoserine => methionine (M00017)
- Isoleucine biosynthesis, threonine => 2-oxobutanoate => isoleucine (M00570)
- Leucine biosynthesis, 2-oxoisovalerate => 2-oxoisocaproate (M00432)
- Arginine biosynthesis, ornithine => arginine (M00844)
